A KEGG organism pathway
Organism: Bacillus velezensis FZB42 (Prokaryotes > Bacteria > Bacilli > Bacillus)
Derived from the reference map by orthology, which does not show that the pathway is active here.

Reactions:
3-[(3aS,4S,5R,7aS)-5-Hydroxy-7a-methyl-1-oxooctahydro-1H-inden-4-yl]-3-oxopropanoyl-CoA => Acetyl-CoA + (3aS,4S,5R,7aS)-5-Hydroxy-7a-methyl-1-oxooctahydro-1H-indene-4-carboxyl-CoA. 3-[(3aS,4S,5R,7aS)-5-Hydroxy-7a-methyl-1-oxooctahydro-1H-inden-4-yl]-3-oxopropanoyl-CoA + CoA <=> (3aS,4S,5R,7aS)-5-Hydroxy-7a-methyl-1-oxooctahydro-1H-indene-4-carboxyl-CoA + Acetyl-CoA (R13479, EC 2.3.1.16). Catalysed by acetyl-CoA acyltransferase: RBAM_029910.
9-Carboxy-6-methyl-3,7-dioxononanoyl-CoA => Acetyl-CoA + 7-Carboxy-4-methyl-5-oxoheptanoyl-CoA. 9-Carboxy-6-methyl-3,7-dioxononanoyl-CoA + CoA <=> 7-Carboxy-4-methyl-5-oxoheptanoyl-CoA + Acetyl-CoA (R13483, EC 2.3.1.16). Catalysed by acetyl-CoA acyltransferase: RBAM_029910.
3,24-Dioxocholest-4-en-26-oyl-CoA => Propanoyl-CoA + 3-Oxochol-4-en-24-oyl-CoA. 3,24-Dioxocholest-4-en-26-oyl-CoA + CoA <=> 3-Oxochol-4-en-24-oyl-CoA + Propanoyl-CoA (R13467, EC 2.3.1.16). Catalysed by acetyl-CoA acyltransferase: RBAM_029910.
3,22-Dioxochol-4-en-24-oyl-CoA => Acetyl-CoA + 3-Oxopregnene-20-carboxyl-CoA. 3,22-Dioxochol-4-en-24-oyl-CoA + CoA <=> 3-Oxopregnene-20-carboxyl-CoA + Acetyl-CoA (R13471, EC 2.3.1.16). Catalysed by acetyl-CoA acyltransferase: RBAM_029910.

The pathway described above: Steroid degradation - Bacillus velezensis FZB42
KEGG pathway bay00984
Class: Metabolism > Xenobiotics biodegradation and metabolism
